One subsystem of 1871012.0 (lanl/friendlyNets), a genome-scale metabolic model of Mobilibacterium timonense: 3 reactions and 1 gene.
The model file names no subsystems; reactions are grouped by the subsystem or pathway that their identifiers have in BiGG, VMH, KEGG or MetaCyc, so a group may be only a fragment of its pathway.

reaction | equation | compartment | EC | gene rule | PMID
GTP 7,8-8,9-dihydrolase | H2O + GTP => Formate + H+ + 7,8-Dihydroneopterin 3'-triphosphate | cytosol | 3.5.4.16 | MBM6991626.1 | -
1,4-dihydroxy-2-naphthoate octaprenyltransferase | 1-4-Dihydroxy-2-naphthoate + Farnesylfarnesylgeraniol => 2-Demethylmenaquinol 8 + CO2 + PPi | cytosol | 2.5.1.74 | - | -
5-demethylubiquinone-8 methyltransferase | S-Adenosyl-L-methionine + 2-Octaprenyl-3-methyl-5-hydroxy-6-methoxy-1,4-benzoquinone => S-Adenosyl-homocysteine + H+ + Ubiquinol-8 | cytosol | 2.1.1.64 | - | -

Subsystem: superpathway of chorismate metabolism